One subsystem of 1515746.3 (emmamglass/ProbioticsAndWomensHealth), a genome-scale metabolic model of Shewanella mangrovi: 3 reactions and 1 gene.
The model file names no subsystems; reactions are grouped by the subsystem or pathway that their identifiers have in BiGG, VMH, KEGG or MetaCyc, so a group may be only a fragment of its pathway.

reaction | equation | compartment | EC | gene rule | PMID
(-)-Limonene,NADPH:oxygen oxidoreductase (6-hydroxylating) | NADPH + O2 + H+ + Limonene => (-)-trans-Carveol + H2O + NADP | cytosol | 1.14.13.48 | ag:AAC25032 | -
Carveol Dehydrogenase | NADP + (-)-trans-Carveol <=> Carvol + NADPH + H+ | cytosol | 1.1.1.243 | ag:AAC25032 | -
(-)-Limonene,NADPH:oxygen oxidoreductase (7-hydroxylating) | NADPH + O2 + H+ + Limonene => Perillyl alcohol + H2O + NADP | cytosol | 1.14.13.49 | ag:AAC25032 | -

Subsystem: Monoterpenoid biosynthesis